methylerythritol phosphate pathway I in an organism or community that the file does not name
Subsystem of sf301 (PaulineGHG/aucomana), a genome-scale metabolic model of an organism or community that the file does not name. It holds 9 reactions and 9 genes.

1. CTP: 2-C-Methyl-D-erythritol 4-phosphate cytidylyltransferase (2.7.7.60-RXN)
   H+ + 2-C-methyl-D-erythritol 4-phosphate + CTP => 4-(cytidine 5'-diphospho)-2-C-methyl-D-erythritol + diphosphate  (cytosol)
   Genes: SF2770

2. ATP: 4-(Cytidine 5'-diphospho)-2-C-methyl-D-erythritol (2.7.1.148-RXN)
   4-(cytidine 5'-diphospho)-2-C-methyl-D-erythritol + ATP => H+ + 2-phospho-4-(cytidine 5'-diphospho)-2-C-methyl-D-erythritol + ADP  (cytosol)
   Genes: SF1211

3. 2-Phospho-4-(cytidine 5'-diphospho)-2-C-methyl-D-erythritol (RXN0-302)
   2-phospho-4-(cytidine 5'-diphospho)-2-C-methyl-D-erythritol => 2-C-methyl-D-erythritol-2,4-cyclodiphosphate + CMP  (cytosol)
   Genes: SF2769

4. RXN-15878
   2-C-methyl-D-erythritol-2,4-cyclodiphosphate + a reduced flavodoxin => (E)-4-hydroxy-3-methylbut-2-en-1-yl diphosphate + an oxidized flavodoxin + H2O + H+  (cytosol)
   Genes: SF2561

5. LytB protein (ISPH2-RXN)
   (E)-4-hydroxy-3-methylbut-2-en-1-yl diphosphate + 2 a reduced ferredoxin [iron-sulfur] cluster + 2 H+ => isopentenyl diphosphate + 2 an oxidized ferredoxin [iron-sulfur] cluster + H2O  (cytosol)
   Genes: (SF0907) or (SF0026)

6. Isopentenyl-diphosphate delta3-delta2-isomerase (IPPISOM-RXN)
   isopentenyl diphosphate <=> prenyl diphosphate  (cytosol)
   Genes: SF2875

7. LytB protein (RXN0-884)
   (E)-4-hydroxy-3-methylbut-2-en-1-yl diphosphate + 2 a reduced ferredoxin [iron-sulfur] cluster + 2 H+ => prenyl diphosphate + 2 an oxidized ferredoxin [iron-sulfur] cluster + H2O  (cytosol)
   Genes: (SF0907) or (SF0026)

8. 1-Deoxy-D-xylulose-5-phosphate isomeroreductase (DXPREDISOM-RXN)
   2-C-methyl-D-erythritol 4-phosphate + NADP+ <=> 1-deoxy-D-xylulose 5-phosphate + NADPH + H+  (cytosol)
   Genes: SF0163

9. 1-deoxyxylulose-5-phosphate synthase; flavoprotein (DXS-RXN)
   H+ + pyruvate + D-glyceraldehyde 3-phosphate => 1-deoxy-D-xylulose 5-phosphate + CO2  (cytosol)
   Genes: SF0357